Metabolic pathways - Alteromonas macleodii English Channel 673 (part 8 of 9)
KEGG pathway amg01100
Organism: Alteromonas macleodii English Channel 673 (Prokaryotes > Bacteria > other Gammaproteobacteria > Alteromonas)
Genes are placed on KEGG's reference pathway by orthology. The organism may not use every step.

## Further reactions
* Phytic acid <=> D-myo-Inositol 1,2,4,5,6-pentakisphosphate. Phytic acid + H2O <=> D-myo-Inositol 1,2,4,5,6-pentakisphosphate + Orthophosphate (R03371, EC 3.1.3.8). Catalysed by 3-phytase: AMEC673_07780.
* Lactosylceramide <=> Globotriaosylceramide. H2O + Globotriaosylceramide <=> D-Galactose + Lactosylceramide (R05961, EC 3.2.1.22). Catalysed by alpha-galactosidase: AMEC673_00970.
* Globotriaosylceramide <=> Globoside. H2O + Globoside <=> N-Acetyl-D-galactosamine + Globotriaosylceramide (R05963, EC 3.2.1.52). Catalysed by hexosaminidase: AMEC673_14190.
* GM3 <=> GM2. GM2 + H2O <=> GM3 + N-Acetyl-D-galactosamine (R06004, EC 3.2.1.52). Catalysed by hexosaminidase: AMEC673_14190.
* Pectate <=> 4-(4-Deoxy-alpha-D-gluc-4-enuronosyl)-D-galacturonate. Pectate <=> 4-(4-Deoxy-alpha-D-gluc-4-enuronosyl)-D-galacturonate + Pectate (R02361, EC 4.2.2.2). Catalysed by pectate lyase: AMEC673_04155, AMEC673_18705.
* 5-Dehydro-4-deoxy-D-glucuronate <=> (4S)-4,6-Dihydroxy-2,5-dioxohexanoate (R04383, EC 5.3.1.17). Catalysed by 4-deoxy-L-threo-5-hexosulose-uronate ketol-isomerase: AMEC673_11630.
* Phosphatidylethanolamine <=> Phosphatidate. Phosphatidylethanolamine + H2O <=> Ethanolamine + Phosphatidate (R02051, EC 3.1.4.4). Catalysed by phospholipase D1/2: AMEC673_16005.
* CDP-diacylglycerol <=> Phosphatidylglycerophosphate. CDP-diacylglycerol + sn-Glycerol 3-phosphate <=> CMP + Phosphatidylglycerophosphate (R01801, EC 2.7.8.5). Catalysed by CDP-diacylglycerol---glycerol-3-phosphate 3-phosphatidyltransferase: AMEC673_10240.
* Phosphatidylglycerophosphate <=> Phosphatidylglycerol. Phosphatidylglycerophosphate + H2O <=> Phosphatidylglycerol + Orthophosphate (R02029, EC 3.1.3.27). Catalysed by phosphatidylglycerophosphatase A: AMEC673_12715.
* D-Glucose 6-phosphate <=> D-Glucose. ATP + D-Glucose <=> ADP + D-Glucose 6-phosphate (R00299, EC 2.7.1.2). Catalysed by glucokinase: AMEC673_11530.
* D-Glucose 6-phosphate <=> D-Fructose 6-phosphate (R00771, EC 5.3.1.9). Catalysed by glucose-6-phosphate isomerase: pgi.
* D-Ornithine <=> 5-Amino-2-oxopentanoic acid. D-Ornithine + 2-Oxo acid <=> 5-Amino-2-oxopentanoic acid + D-Amino acid (R02459, EC 2.6.1.21). Catalysed by D-alanine transaminase: AMEC673_10955.
* Lactosylceramide <=> Glucosylceramide. Lactosylceramide + H2O <=> Glucosylceramide + D-Galactose (R03355, EC 3.2.1.23). Catalysed by beta-galactosidase: lacZ.
* Lactosylceramide sulfate <=> Gangliotriaosylceramide-II3 sulfate. Gangliotriaosylceramide-II3 sulfate + H2O <=> Lactosylceramide sulfate + N-Acetyl-D-galactosamine (R12963, EC 3.2.1.52). Catalysed by hexosaminidase: AMEC673_14190.
* Glutathione <=> Cys-Gly. Glutathione + H2O <=> Cys-Gly + L-Glutamate (R00494, EC 3.4.19.13). Catalysed by gamma-glutamyltranspeptidase / glutathione hydrolase: AMEC673_01635, AMEC673_02220, AMEC673_10780.
* Cys-Gly <=> Glycine + L-Cysteine. Cys-Gly + H2O <=> L-Cysteine + Glycine (R00899, EC 3.4.11.1, 3.4.11.2, 3.4.11.23). Catalysed by leucyl aminopeptidase: AMEC673_15395, AMEC673_15795; aminopeptidase N: pepN (AMEC673_09850); PepB aminopeptidase: AMEC673_17440.
* Glutathione <=> (5-L-Glutamyl)-L-amino acid. Glutathione + L-Amino acid <=> Cys-Gly + (5-L-Glutamyl)-L-amino acid (R01262, EC 2.3.2.2). Catalysed by gamma-glutamyltranspeptidase / glutathione hydrolase: AMEC673_01635, AMEC673_02220, AMEC673_10780.
* Glutathione <=> R-S-Glutathione. RX + Glutathione <=> Halide + R-S-Glutathione (R03522, EC 2.5.1.18). Catalysed by glutathione S-transferase: AMEC673_00735, AMEC673_07915, AMEC673_14730, AMEC673_15225, AMEC673_17865, AMEC673_19475.
* R-S-Glutathione <=> R-S-Cysteinylglycine. R-S-Glutathione + H2O <=> R-S-Cysteinylglycine + L-Glutamate (R03916, EC 2.3.2.2). Catalysed by gamma-glutamyltranspeptidase / glutathione hydrolase: AMEC673_01635, AMEC673_02220, AMEC673_10780.
* R-S-Cysteinylglycine <=> S-Substituted L-cysteine. R-S-Cysteinylglycine + H2O <=> S-Substituted L-cysteine + Glycine (R04951, EC 3.4.11.1, 3.4.11.2, 3.4.11.23). Catalysed by leucyl aminopeptidase: AMEC673_15395, AMEC673_15795; aminopeptidase N: pepN; PepB aminopeptidase: AMEC673_17440.
* Glutathione disulfide <=> Glutathione. 2 Glutathione + NADP+ <=> Glutathione disulfide + NADPH + H+ (R00115, EC 1.8.1.7). Catalysed by glutathione reductase (NADPH): AMEC673_17190.
* Glutathione disulfide <=> Glutathione. Hydrogen peroxide + 2 Glutathione <=> Glutathione disulfide + 2 H2O (R00274, EC 1.11.1.9). Catalysed by glutathione peroxidase: AMEC673_09565, AMEC673_10800.
* Glutathione disulfide <=> Glutathione. 2 Glutathione + ROOH <=> Glutathione disulfide + H2O + ROH (R12578, EC 1.11.1.27). Catalysed by glutathione-dependent peroxiredoxin: AMEC673_14605; glutaredoxin/glutathione-dependent peroxiredoxin: AMEC673_00590.
* Peptide <=> L-Proline. Peptide + H2O <=> L-Proline + Peptide (R00135, EC 3.4.11.5). Catalysed by proline iminopeptidase: AMEC673_17370.
* 4-Carboxy-4-hydroxy-2-oxoadipate <=> Oxaloacetate. 4-Carboxy-4-hydroxy-2-oxoadipate <=> Oxaloacetate + Pyruvate (R00350, EC 4.1.3.17). Catalysed by 4-hydroxy-4-methyl-2-oxoglutarate aldolase: AMEC673_17715.
* 4-Hydroxy-2-oxoglutarate <=> Glyoxylate. 4-Hydroxy-2-oxoglutarate <=> Pyruvate + Glyoxylate (R00470, EC 4.1.3.42). Catalysed by 2-dehydro-3-deoxyphosphogluconate aldolase / (4S)-4-hydroxy-2-oxoglutarate aldolase: AMEC673_11525, AMEC673_11670.
* L-Asparagine <=> L-Aspartate. L-Asparagine + H2O <=> L-Aspartate + Ammonia (R00485, EC 3.5.1.1). Catalysed by L-asparaginase: ansA (AMEC673_08640); L-asparaginase / beta-aspartyl-peptidase: AMEC673_07730.
* L-Asparagine <=> L-Aspartate. ATP + L-Aspartate + L-Glutamine + H2O <=> AMP + Diphosphate + L-Asparagine + L-Glutamate (R00578, EC 6.3.5.4). Catalysed by asparagine synthase (glutamine-hydrolysing): asnB (AMEC673_05770), AMEC673_13470.
* ITP <=> IDP. ITP + H2O <=> IDP + Orthophosphate (R00719, EC 3.6.1.73). Catalysed by inosine/xanthosine triphosphatase: AMEC673_19005.
* ITP <=> IMP. ITP + H2O <=> IMP + Diphosphate (R00720, EC 3.6.1.66). Catalysed by XTP/dITP diphosphohydrolase: AMEC673_04245; nucleoside triphosphate diphosphatase: AMEC673_03460.
* ITP <=> IDP. ATP + IDP <=> ADP + ITP (R00722, EC 2.7.4.6). Catalysed by nucleoside-diphosphate kinase: AMEC673_13155.
* Ethanol <=> Acetaldehyde. Ethanol + NADP+ <=> Acetaldehyde + NADPH + H+ (R00746, EC 1.1.1.2). Catalysed by alcohol/geraniol dehydrogenase (NADP+): AMEC673_06910.
* Ethanol <=> Acetaldehyde. Ethanol + NAD+ <=> Acetaldehyde + NADH + H+ (R00754, EC 1.1.1.1). Catalysed by S-(hydroxymethyl)glutathione dehydrogenase / alcohol dehydrogenase: AMEC673_14830.
* Mannitol <=> D-Fructose. Mannitol + NAD+ <=> D-Fructose + NADH + H+ (R00868, EC 1.1.1.67). Catalysed by mannitol 2-dehydrogenase: AMEC673_08130.
* D-Ribose <=> D-Ribose 5-phosphate. ATP + D-Ribose <=> ADP + D-Ribose 5-phosphate (R01051, EC 2.7.1.15). Catalysed by ribokinase: AMEC673_14255.
* ADP-ribose <=> D-Ribose 5-phosphate. ADP-ribose + H2O <=> AMP + D-Ribose 5-phosphate (R01054, EC 3.6.1.13, 3.6.1.-). Catalysed by ADP-ribose diphosphatase: AMEC673_02830, AMEC673_06755; ADP compounds hydrolase: nudE (AMEC673_19015).
* O-Acetyl-L-homoserine <=> L-Homocysteine. O-Acetyl-L-homoserine + Hydrogen sulfide <=> L-Homocysteine + Acetate (R01287, EC 2.5.1.49). Catalysed by O-acetylhomoserine (thiol)-lyase: AMEC673_10815, AMEC673_15215.
* Cob(I)alamin <=> Cobamide coenzyme. ATP + Cob(I)alamin <=> Triphosphate + Cobamide coenzyme (R01492, EC 2.5.1.17). Catalysed by cob(I)alamin adenosyltransferase: AMEC673_07555.
* Deoxycytidine <=> dCMP. dCMP + H2O <=> Deoxycytidine + Orthophosphate (R01664, EC 3.1.3.5, 3.1.3.89). Catalysed by 5'-deoxynucleotidase: AMEC673_11015; 5'-nucleotidase / UDP-sugar diphosphatase: AMEC673_03025.
* Pyridoxal <=> Pyridoxamine. Pyridoxamine + H2O + Oxygen <=> Pyridoxal + Ammonia + Hydrogen peroxide (R01710, EC 1.4.3.5). Catalysed by pyridoxamine 5'-phosphate oxidase: AMEC673_08040, AMEC673_12800.
* Pyridoxal <=> Pyridoxine. Pyridoxine + Oxygen <=> Pyridoxal + Hydrogen peroxide (R01711, EC 1.4.3.5). Catalysed by pyridoxamine 5'-phosphate oxidase: AMEC673_08040, AMEC673_12800.
* (R)-S-Lactoylglutathione <=> (R)-Lactate. (R)-S-Lactoylglutathione + H2O <=> Glutathione + (R)-Lactate (R01736, EC 3.1.2.6). Catalysed by hydroxyacylglutathione hydrolase: AMEC673_11850, AMEC673_16345.
* O-Acetyl-L-homoserine <=> L-Homoserine. Acetyl-CoA + L-Homoserine <=> CoA + O-Acetyl-L-homoserine (R01776, EC 2.3.1.31). Catalysed by homoserine O-acetyltransferase/O-succinyltransferase: AMEC673_06645; homoserine O-succinyltransferase/O-acetyltransferase: AMEC673_05070.
* D-Glucosamine <=> D-Glucosamine 6-phosphate. ATP + D-Glucosamine <=> ADP + D-Glucosamine 6-phosphate (R01961, EC 2.7.1.8). Catalysed by glucosamine kinase: AMEC673_04105, AMEC673_14185.
* O-Acetyl-L-homoserine <=> L-Homocysteine. O-Acetyl-L-homoserine + Thiosulfate + Thioredoxin + H+ <=> L-Homocysteine + Sulfite + Thioredoxin disulfide + Acetate (R02026). Catalysed by O-acetylhomoserine (thiol)-lyase: AMEC673_10815, AMEC673_15215.
* Imidazole-4-acetaldehyde <=> Imidazole-4-acetate. Imidazole-4-acetaldehyde + NAD+ + H2O <=> Imidazole-4-acetate + NADH + H+ (R04065, EC 1.2.1.3). Catalysed by aldehyde dehydrogenase (NAD+): AMEC673_02200.
* Arachidonate <=> Phosphatidylcholine. Phosphatidylcholine + H2O <=> 1-Acyl-sn-glycero-3-phosphocholine + Arachidonate (R01317, EC 3.1.1.4). Catalysed by phospholipase A1/A2: AMEC673_13075; TAG lipase / steryl ester hydrolase / phospholipase A2 / LPA acyltransferase: AMEC673_12220.
* Nicotinamide-beta-riboside <=> Nicotinamide D-ribonucleotide. Nicotinamide D-ribonucleotide + H2O <=> Nicotinamide-beta-riboside + Orthophosphate (R02323, EC 3.1.3.5). Catalysed by 5'-nucleotidase / UDP-sugar diphosphatase: AMEC673_03025.
* Nicotinamide D-ribonucleotide <=> NAD+. NAD+ + H2O <=> AMP + Nicotinamide D-ribonucleotide (R00103, EC 3.6.1.22, 3.6.1.9). Catalysed by NAD+ diphosphatase: AMEC673_17980; nucleoside triphosphate diphosphatase: AMEC673_03460.
* Nicotinamide D-ribonucleotide <=> NAD+. ATP + Nicotinamide D-ribonucleotide <=> Diphosphate + NAD+ (R00137, EC 2.7.7.18). Catalysed by nicotinate-nucleotide adenylyltransferase: nadD.
* Nicotinamide D-ribonucleotide <=> Nicotinate D-ribonucleotide. Nicotinamide D-ribonucleotide + H2O <=> Nicotinate D-ribonucleotide + Ammonia (R02322, EC 3.5.1.42). Catalysed by nicotinamide-nucleotide amidase: AMEC673_04325.
* Deoxycytidine <=> Deoxyuridine. Deoxycytidine + H2O <=> Deoxyuridine + Ammonia (R02485, EC 3.5.4.5). Catalysed by cytidine deaminase: AMEC673_09285.
* Deoxyuridine <=> dUMP. ATP + Deoxyuridine <=> ADP + dUMP (R02099, EC 2.7.1.21). Catalysed by thymidine kinase: AMEC673_13635.
* Deoxyuridine <=> dUMP. dUMP + H2O <=> Deoxyuridine + Orthophosphate (R02102, EC 3.1.3.5, 3.1.3.89). Catalysed by 5'-deoxynucleotidase: AMEC673_11015; 5'-nucleotidase / UDP-sugar diphosphatase: AMEC673_03025.
* (R)-S-Lactoylglutathione <=> Methylglyoxal. (R)-S-Lactoylglutathione <=> Glutathione + Methylglyoxal (R02530, EC 4.4.1.5). Catalysed by lactoylglutathione lyase: AMEC673_05680, AMEC673_13835.
* beta-D-Fructose 6-phosphate <=> alpha-D-Glucose 6-phosphate. alpha-D-Glucose 6-phosphate <=> beta-D-Fructose 6-phosphate (R02740, EC 5.3.1.9). Catalysed by glucose-6-phosphate isomerase: pgi.
* 2-Deoxy-D-ribose 5-phosphate <=> Deoxyribose. 2-Deoxy-D-ribose 5-phosphate + ADP <=> Deoxyribose + ATP (R02750, EC 2.7.1.15). Catalysed by ribokinase: AMEC673_14255.
* 3-Oxoacyl-[acyl-carrier protein] <=> (3R)-3-Hydroxyacyl-[acyl-carrier protein]. (3R)-3-Hydroxyacyl-[acyl-carrier protein] + NADP+ <=> 3-Oxoacyl-[acyl-carrier protein] + NADPH + H+ (R02767, EC 1.1.1.100). Catalysed by 3-oxoacyl-[acyl-carrier protein] reductase: AMEC673_08000.
* (3R)-3-Hydroxyacyl-[acyl-carrier protein] <=> trans-2,3-Dehydroacyl-[acyl-carrier protein]. (3R)-3-Hydroxyacyl-[acyl-carrier protein] <=> trans-2,3-Dehydroacyl-[acyl-carrier protein] + H2O (R10208, EC 4.2.1.59). Catalysed by 3-hydroxyacyl-[acyl-carrier protein] dehydratase / trans-2-decenoyl-[acyl-carrier protein] isomerase: AMEC673_09915; 3-hydroxyacyl-[acyl-carrier-protein] dehydratase: fabZ.
* UDP-N-acetylmuramoyl-L-alanine <=> UDP-N-acetylmuramoyl-L-alanyl-D-glutamate. ATP + UDP-N-acetylmuramoyl-L-alanine + D-Glutamate <=> ADP + Orthophosphate + UDP-N-acetylmuramoyl-L-alanyl-D-glutamate (R02783, EC 6.3.2.9). Catalysed by UDP-N-acetylmuramoylalanine--D-glutamate ligase: AMEC673_14525.
* UDP-N-acetylmuramoyl-L-alanyl-gamma-D-glutamyl-L-lysine <=> UDPMurNAc(oyl-L-Ala-D-gamma-Glu-L-Lys-D-Ala-D-Ala). ATP + UDP-N-acetylmuramoyl-L-alanyl-gamma-D-glutamyl-L-lysine + D-Alanyl-D-alanine <=> ADP + Orthophosphate + UDPMurNAc(oyl-L-Ala-D-gamma-Glu-L-Lys-D-Ala-D-Ala) (R04573, EC 6.3.2.10). Catalysed by UDP-N-acetylmuramoyl-tripeptide--D-alanyl-D-alanine ligase: AMEC673_14535.
* UDPMurNAc(oyl-L-Ala-D-gamma-Glu-L-Lys-D-Ala-D-Ala) <=> MurAc(oyl-L-Ala-D-gamma-Glu-L-Lys-D-Ala-D-Ala)-diphospho-undecaprenol. UDPMurNAc(oyl-L-Ala-D-gamma-Glu-L-Lys-D-Ala-D-Ala) + di-trans,poly-cis-Undecaprenyl phosphate <=> UMP + MurAc(oyl-L-Ala-D-gamma-Glu-L-Lys-D-Ala-D-Ala)-diphospho-undecaprenol (R05629, EC 2.7.8.13). Catalysed by phospho-N-acetylmuramoyl-pentapeptide-transferase: AMEC673_14530.
* MurAc(oyl-L-Ala-D-gamma-Glu-L-Lys-D-Ala-D-Ala)-diphospho-undecaprenol <=> Undecaprenyl-diphospho-N-acetylmuramoyl-(N-acetylglucosamine)-L-alanyl-gamma-D-glutamyl-L-lysyl-D-alanyl-D-alanine. MurAc(oyl-L-Ala-D-gamma-Glu-L-Lys-D-Ala-D-Ala)-diphospho-undecaprenol + UDP-N-acetyl-alpha-D-glucosamine <=> Undecaprenyl-diphospho-N-acetylmuramoyl-(N-acetylglucosamine)-L-alanyl-gamma-D-glutamyl-L-lysyl-D-alanyl-D-alanine + UDP (R05662, EC 2.4.1.227). Catalysed by UDP-N-acetylglucosamine--N-acetylmuramyl-(pentapeptide) pyrophosphoryl-undecaprenol N-acetylglucosamine transferase: murG.
* XTP <=> Xanthosine 5'-phosphate. XTP + H2O <=> Xanthosine 5'-phosphate + Diphosphate (R02720, EC 3.6.1.66). Catalysed by XTP/dITP diphosphohydrolase: AMEC673_04245.
* Pantetheine <=> Pantetheine 4'-phosphate. ATP + Pantetheine <=> ADP + Pantetheine 4'-phosphate (R02971, EC 2.7.1.33). Catalysed by type III pantothenate kinase: AMEC673_16760.
* Leukotriene B4 <=> Leukotriene A4. Leukotriene A4 + H2O <=> Leukotriene B4 (R03057, EC 3.3.2.6). Catalysed by leukotriene-A4 hydrolase: AMEC673_03975.
* N-Formyl-L-aspartate <=> L-Aspartate. N-Formyl-L-aspartate + H2O <=> Formate + L-Aspartate (R00526, EC 3.5.1.15). Catalysed by aspartoacylase: AMEC673_14410.
* UDP-N-acetylmuramoyl-L-alanine <=> UDP-N-acetylmuramate. ATP + UDP-N-acetylmuramate + L-Alanine <=> ADP + Orthophosphate + UDP-N-acetylmuramoyl-L-alanine (R03193, EC 6.3.2.8). Catalysed by UDP-N-acetylmuramate--alanine ligase: murC (AMEC673_14510).
* 4-Trimethylammoniobutanal <=> 4-Trimethylammoniobutanoate. 4-Trimethylammoniobutanal + NAD+ + H2O <=> 4-Trimethylammoniobutanoate + NADH + H+ (R03283, EC 1.2.1.3). Catalysed by aldehyde dehydrogenase (NAD+): AMEC673_02200.
* Cyanate <=> Carbamate. Cyanate + H+ + HCO3- <=> CO2 + Carbamate (R03546, EC 4.2.1.104). Catalysed by cyanate lyase: AMEC673_06995.
* Carbamate <=> Carbamoyl phosphate. ATP + Carbamate <=> ADP + Carbamoyl phosphate (R01395, EC 6.3.5.5). Catalysed by carbamoyl-phosphate synthase large subunit: carB; carbamoyl-phosphate synthase small subunit: AMEC673_06725.
* L-Selenocysteine <=> L-Alanine + Hydrogen selenide. L-Selenocysteine + Reduced acceptor <=> Hydrogen selenide + L-Alanine + Acceptor (R03599, EC 4.4.1.16). Catalysed by cysteine desulfurase / selenocysteine lyase: AMEC673_13175.
* Linoleate <=> Phosphatidylcholine. Phosphatidylcholine + H2O <=> 1-Acyl-sn-glycero-3-phosphocholine + Linoleate (R07064, EC 3.1.1.4). Catalysed by phospholipase A1/A2: AMEC673_13075; TAG lipase / steryl ester hydrolase / phospholipase A2 / LPA acyltransferase: AMEC673_12220.
* Glutaminyl-tRNA <=> L-Glutamine. ATP + L-Glutamine + tRNA(Gln) <=> AMP + Diphosphate + Glutaminyl-tRNA (R03652, EC 6.1.1.18). Catalysed by glutaminyl-tRNA synthetase: AMEC673_09515.
* Phylloquinone <=> Phylloquinol. Phylloquinone + NADH + H+ <=> Phylloquinol + NAD+ (R03816, EC 1.6.5.2). Catalysed by NAD(P)H dehydrogenase (quinone): AMEC673_10540; NAD(P)H dehydrogenase (quinone): AMEC673_05505.
* 2-Hydroxyglutarate <=> 2-Hydroxyglutaryl-CoA. Acetyl-CoA + 2-Hydroxyglutarate <=> Acetate + 2-Hydroxyglutaryl-CoA (R04000, EC 2.8.3.12). Catalysed by glutaconate CoA-transferase, subunit A: AMEC673_15545; glutaconate CoA-transferase, subunit B: AMEC673_15550.
* 3-Hydroxyisovaleryl-CoA <=> 3-Methylcrotonyl-CoA. 3-Hydroxyisovaleryl-CoA <=> 3-Methylcrotonyl-CoA + H2O (R04137, EC 4.2.1.17). Catalysed by 3-hydroxyacyl-CoA dehydrogenase / enoyl-CoA hydratase / 3-hydroxybutyryl-CoA epimerase: fadJ; 3-hydroxyacyl-CoA dehydrogenase / enoyl-CoA hydratase / 3-hydroxybutyryl-CoA epimerase / enoyl-CoA isomerase: fadB.
* Globoside <=> alpha-D-Galactosyl-(1->4)-beta-D-galactosyl-(1->4)-beta-D-glucosyl-(1<->1)-ceramide. alpha-D-Galactosyl-(1->4)-beta-D-galactosyl-(1->4)-beta-D-glucosyl-(1<->1)-ceramide + N-Acetyl-D-galactosamine <=> Globoside + H2O (R04184, EC 3.2.1.52). Catalysed by hexosaminidase: AMEC673_14190.
* alpha-D-Galactosyl-(1->4)-beta-D-galactosyl-(1->4)-beta-D-glucosyl-(1<->1)-ceramide <=> Lactosylceramide. alpha-D-Galactosyl-(1->4)-beta-D-galactosyl-(1->4)-beta-D-glucosyl-(1<->1)-ceramide + H2O <=> D-Galactose + Lactosylceramide (R03618, EC 3.2.1.22). Catalysed by alpha-galactosidase: AMEC673_00970.
* (2S,3S)-3-Hydroxy-2-methylbutanoyl-CoA <=> 2-Methylacetoacetyl-CoA. (2S,3S)-3-Hydroxy-2-methylbutanoyl-CoA + NAD+ <=> 2-Methylacetoacetyl-CoA + NADH + H+ (R04203, EC 1.1.1.35). Catalysed by 3-hydroxyacyl-CoA dehydrogenase / enoyl-CoA hydratase / 3-hydroxybutyryl-CoA epimerase: fadJ; 3-hydroxyacyl-CoA dehydrogenase / enoyl-CoA hydratase / 3-hydroxybutyryl-CoA epimerase / enoyl-CoA isomerase: fadB.
* (2S,3S)-3-Hydroxy-2-methylbutanoyl-CoA <=> 2-Methylbut-2-enoyl-CoA. (2S,3S)-3-Hydroxy-2-methylbutanoyl-CoA <=> 2-Methylbut-2-enoyl-CoA + H2O (R04204, EC 4.2.1.17). Catalysed by 3-hydroxyacyl-CoA dehydrogenase / enoyl-CoA hydratase / 3-hydroxybutyryl-CoA epimerase: fadJ; 3-hydroxyacyl-CoA dehydrogenase / enoyl-CoA hydratase / 3-hydroxybutyryl-CoA epimerase / enoyl-CoA isomerase: fadB.
* 2-Methylbut-2-enoyl-CoA <=> (S)-2-Methylbutanoyl-CoA. (S)-2-Methylbutanoyl-CoA + Acceptor <=> 2-Methylbut-2-enoyl-CoA + Reduced acceptor (R03172, EC 1.3.8.7). Catalysed by acyl-CoA dehydrogenase: AMEC673_00465, AMEC673_11065.
* O-1-Alk-1-enyl-2-acyl-sn-glycero-3-phosphoethanolamine <=> 2-Acyl-1-(1-alkenyl)-sn-glycero-3-phosphate. O-1-Alk-1-enyl-2-acyl-sn-glycero-3-phosphoethanolamine + H2O <=> 2-Acyl-1-(1-alkenyl)-sn-glycero-3-phosphate + Ethanolamine (R07385, EC 3.1.4.4). Catalysed by phospholipase D1/2: AMEC673_16005.
* N-Acetyl-D-galactosaminyl-(N-acetylneuraminyl)-D-galactosyl-D-glucosylceramide <=> GM3. N-Acetyl-D-galactosaminyl-(N-acetylneuraminyl)-D-galactosyl-D-glucosylceramide + H2O <=> GM3 + N-Acetyl-D-galactosamine (R04586, EC 3.2.1.52). Catalysed by hexosaminidase: AMEC673_14190.
* 5-Hydroxyindoleacetaldehyde <=> 5-Hydroxyindoleacetate. 5-Hydroxyindoleacetaldehyde + NAD+ + H2O <=> 5-Hydroxyindoleacetate + H+ + NADH (R04903, EC 1.2.1.3). Catalysed by aldehyde dehydrogenase (NAD+): AMEC673_02200.
* L-Selenocystathionine <=> Selenohomocysteine. L-Selenocystathionine + H2O <=> Selenohomocysteine + Ammonia + Pyruvate (R04941, EC 4.4.1.13). Catalysed by cysteine-S-conjugate beta-lyase: AMEC673_10260, AMEC673_15305.
* Selenohomocysteine <=> L-Selenomethionine. Selenohomocysteine + 5-Methyltetrahydropteroyltri-L-glutamate <=> L-Selenomethionine + Tetrahydropteroyltri-L-glutamate (R09365, EC 2.1.1.13, 2.1.1.14). Catalysed by 5-methyltetrahydrofolate--homocysteine methyltransferase: metH; 5-methyltetrahydropteroyltriglutamate--homocysteine methyltransferase: AMEC673_11215.
* L-Selenomethionine <=> Selenomethionyl-tRNA(Met). ATP + L-Selenomethionine + tRNA(Met) <=> AMP + Diphosphate + Selenomethionyl-tRNA(Met) (R04773, EC 6.1.1.10). Catalysed by methionyl-tRNA synthetase: metG (AMEC673_11835).
* GA2 <=> Lactosylceramide. GA2 + H2O <=> Lactosylceramide + N-Acetyl-D-galactosamine (R03492, EC 3.2.1.52). Catalysed by hexosaminidase: AMEC673_14190.
* Ethanol <=> Acetaldehyde. Ethanol + 2 Ferricytochrome c <=> 2 Ferrocytochrome c + Acetaldehyde + 2 H+ (R05198, EC 1.1.2.8). Catalysed by alcohol dehydrogenase (cytochrome c): AMEC673_05455, AMEC673_15760.
* trans-3-Chloroacrylic acid <=> trans-3-Chloroallyl aldehyde. trans-3-Chloroallyl aldehyde + H2O <=> trans-3-Chloroacrylic acid + 2 H+ (R05237, EC 1.2.1.3). Catalysed by aldehyde dehydrogenase (NAD+): AMEC673_02200.
* trans-3-Chloroallyl aldehyde <=> trans-3-Chloro-2-propene-1-ol. trans-3-Chloro-2-propene-1-ol + NAD+ <=> trans-3-Chloroallyl aldehyde + NADH + H+ (R05233, EC 1.1.1.1). Catalysed by S-(hydroxymethyl)glutathione dehydrogenase / alcohol dehydrogenase: AMEC673_14830.
* trans-3-Chloro-2-propene-1-ol <=> trans-1,3-Dichloropropene. trans-1,3-Dichloropropene + H2O <=> trans-3-Chloro-2-propene-1-ol + Hydrochloric acid (R05367, EC 3.8.1.5). Catalysed by haloalkane dehalogenase: AMEC673_08080.
* cis-3-Chloroacrylic acid <=> cis-3-Chloroallyl aldehyde. cis-3-Chloroallyl aldehyde + H2O <=> cis-3-Chloroacrylic acid + 2 H+ (R05238, EC 1.2.1.3). Catalysed by aldehyde dehydrogenase (NAD+): AMEC673_02200.
* cis-3-Chloroallyl aldehyde <=> cis-3-Chloro-2-propene-1-ol. cis-3-Chloro-2-propene-1-ol + NAD+ <=> cis-3-Chloroallyl aldehyde + NADH + H+ (R05234, EC 1.1.1.1). Catalysed by S-(hydroxymethyl)glutathione dehydrogenase / alcohol dehydrogenase: AMEC673_14830.
* cis-3-Chloro-2-propene-1-ol <=> cis-1,3-Dichloropropene. cis-1,3-Dichloropropene + H2O <=> cis-3-Chloro-2-propene-1-ol + Hydrochloric acid (R05368, EC 3.8.1.5). Catalysed by haloalkane dehalogenase: AMEC673_08080.
* Chloroacetic acid <=> Chloroacetaldehyde. Chloroacetaldehyde + NAD+ + H2O <=> Chloroacetic acid + NADH + H+ (R05286, EC 1.2.1.3). Catalysed by aldehyde dehydrogenase (NAD+): AMEC673_02200.
* Chloroacetaldehyde <=> 2-Chloroethanol. 2-Chloroethanol + 2 Ferricytochrome c <=> Chloroacetaldehyde + 2 Ferrocytochrome c + 2 H+ (R05285, EC 1.1.2.8). Catalysed by alcohol dehydrogenase (cytochrome c): AMEC673_05455, AMEC673_15760.
* 2-Chloroethanol <=> 1,2-Dichloroethane. 1,2-Dichloroethane + H2O <=> 2-Chloroethanol + Hydrochloric acid (R05284, EC 3.8.1.5). Catalysed by haloalkane dehalogenase: AMEC673_08080.
* Chloroacetic acid <=> Glycolate. Chloroacetic acid + H2O <=> Glycolate + Hydrochloric acid (R05287, EC 3.8.1.2). Catalysed by 2-haloacid dehalogenase: AMEC673_01325, AMEC673_07935.
* Reduced riboflavin <=> Riboflavin. Reduced riboflavin + NADP+ <=> Riboflavin + NADPH + H+ (R05707, EC 1.5.1.41). Catalysed by NAD(P)H-flavin reductase: fre.
* 1-(1-Alkenyl)-sn-glycero-3-phosphoethanolamine <=> O-1-Alk-1-enyl-2-acyl-sn-glycero-3-phosphoethanolamine. O-1-Alk-1-enyl-2-acyl-sn-glycero-3-phosphoethanolamine + H2O <=> 1-(1-Alkenyl)-sn-glycero-3-phosphoethanolamine + Carboxylate (R07379, EC 3.1.1.4). Catalysed by phospholipase A1/A2: AMEC673_13075; TAG lipase / steryl ester hydrolase / phospholipase A2 / LPA acyltransferase: AMEC673_12220.
* 2-Fluorobenzoate <=> 2-Fluorocyclohexadiene-cis,cis-1,2-diol-1-carboxylate. 2-Fluorobenzoate + NADH + H+ + Oxygen <=> 2-Fluorocyclohexadiene-cis,cis-1,2-diol-1-carboxylate + NAD+ (R08100, EC 1.14.12.10). Catalysed by benzoate/toluate 1,2-dioxygenase subunit alpha: AMEC673_15515; benzoate/toluate 1,2-dioxygenase subunit beta: AMEC673_15510; benzoate/toluate 1,2-dioxygenase reductase component: AMEC673_15505.
* 3-Fluorobenzoate <=> 5-Fluorocyclohexadiene-cis,cis-1,2-diol-1-carboxylate. 3-Fluorobenzoate + NADH + H+ + Oxygen <=> 5-Fluorocyclohexadiene-cis,cis-1,2-diol-1-carboxylate + NAD+ (R08109, EC 1.14.12.10). Catalysed by benzoate/toluate 1,2-dioxygenase subunit alpha: AMEC673_15515; benzoate/toluate 1,2-dioxygenase subunit beta: AMEC673_15510; benzoate/toluate 1,2-dioxygenase reductase component: AMEC673_15505.
* 5-Fluorocyclohexadiene-cis,cis-1,2-diol-1-carboxylate <=> 4-Fluorocatechol. 5-Fluorocyclohexadiene-cis,cis-1,2-diol-1-carboxylate + NAD+ <=> 4-Fluorocatechol + NADH + CO2 + H+ (R08112, EC 1.3.1.25). Catalysed by dihydroxycyclohexadiene carboxylate dehydrogenase: benD.
* 4-Fluorocatechol <=> 3-Fluoro-cis,cis-muconate. 4-Fluorocatechol + Oxygen <=> 3-Fluoro-cis,cis-muconate (R08115, EC 1.13.11.1). Catalysed by catechol 1,2-dioxygenase: AMEC673_15520.
* 3-Fluoro-cis,cis-muconate <=> 4-Fluoromuconolactone (R08116, EC 5.5.1.1). Catalysed by muconate cycloisomerase: AMEC673_15530.
* 4-Fluorobenzoate <=> 4-Fluorocyclohexadiene-cis,cis-1,2-diol-1-carboxylate. 4-Fluorobenzoate + NADH + H+ + Oxygen <=> 4-Fluorocyclohexadiene-cis,cis-1,2-diol-1-carboxylate + NAD+ (R08110, EC 1.14.12.10). Catalysed by benzoate/toluate 1,2-dioxygenase subunit alpha: AMEC673_15515; benzoate/toluate 1,2-dioxygenase subunit beta: AMEC673_15510; benzoate/toluate 1,2-dioxygenase reductase component: AMEC673_15505.
* 4-Fluorocyclohexadiene-cis,cis-1,2-diol-1-carboxylate <=> 4-Fluorocatechol. 4-Fluorocyclohexadiene-cis,cis-1,2-diol-1-carboxylate + NAD+ <=> 4-Fluorocatechol + NADH + CO2 + H+ (R08113, EC 1.3.1.25). Catalysed by dihydroxycyclohexadiene carboxylate dehydrogenase: benD.
* Reduced riboflavin <=> Riboflavin. Reduced riboflavin + NAD+ <=> Riboflavin + NADH + H+ (R09750, EC 1.5.1.41). Catalysed by NAD(P)H-flavin reductase: fre.
* Linamarin <=> Acetone cyanohydrin. Linamarin + H2O <=> Acetone cyanohydrin + beta-D-Glucose (R10040, EC 3.2.1.21). Catalysed by beta-glucosidase: AMEC673_18200; beta-glucosidase: AMEC673_18210, AMEC673_19430.
* (S)-2-Aminobutanoate <=> 2-Oxobutanoate. (S)-2-Aminobutanoate + 2-Oxoglutarate <=> 2-Oxobutanoate + L-Glutamate (R10991, EC 2.6.1.42). Catalysed by branched-chain amino acid aminotransferase: AMEC673_01430.
* (S)-2-Aminobutanoate <=> gamma-L-Glutamyl-L-2-aminobutyrate. ATP + L-Glutamate + (S)-2-Aminobutanoate <=> ADP + Orthophosphate + gamma-L-Glutamyl-L-2-aminobutyrate (R10993, EC 6.3.2.2). Catalysed by glutamate---cysteine ligase: AMEC673_05565.
* gamma-L-Glutamyl-L-2-aminobutyrate <=> Ophthalmate. ATP + gamma-L-Glutamyl-L-2-aminobutyrate + Glycine <=> ADP + Orthophosphate + Ophthalmate (R10994, EC 6.3.2.3). Catalysed by glutathione synthase: AMEC673_14665.
* Oxamate <=> Oxalate. Oxamate + H2O <=> Oxalate + Ammonia (R11617, EC 3.5.1.126). Catalysed by oxamate amidohydrolase: AMEC673_07310.
* H. pylori KDO2-lipid IVA <=> Stearoyl-KDO2-lipid IVA. Octadecanoyl-[acyl-carrier protein] + H. pylori KDO2-lipid IVA <=> Stearoyl-KDO2-lipid IVA + Acyl-carrier protein (R12193, EC 2.3.1.-). Catalysed by Kdo2-lipid IVA lauroyltransferase/acyltransferase: AMEC673_13600.
* Acyl-[acyl-carrier protein] <=> Acyl phosphate. Acyl-[acyl-carrier protein] + Orthophosphate <=> Acyl phosphate + Acyl-carrier protein (R12240, EC 2.3.1.274). Catalysed by phosphate acyltransferase: AMEC673_07985.
* Daidzin <=> Daidzein. Daidzin + H2O <=> Daidzein + beta-D-Glucose (R13051, EC 3.2.1.21). Catalysed by beta-glucosidase: AMEC673_18200; beta-glucosidase: AMEC673_18210, AMEC673_19430.
* Acyl-[acyl-carrier protein] + Malonyl-[acyl-carrier protein] <=> 3-Oxoacyl-[acyl-carrier protein] + CO2 + Acyl-carrier protein (R02768, EC 2.3.1.179, 2.3.1.41). Catalysed by 3-oxoacyl-[acyl-carrier-protein] synthase I: AMEC673_12030; 3-oxoacyl-[acyl-carrier-protein] synthase II: AMEC673_08010.
* 1,3,4,6-Tetrachloro-1,4-cyclohexadiene + H2O <=> 2,4,5-Trichloro-2,5-cyclohexadiene-1-ol + Hydrochloric acid (R05369, EC 3.8.1.5). Catalysed by haloalkane dehalogenase: AMEC673_08080.
* 2,4,5-Trichloro-2,5-cyclohexadiene-1-ol + H2O <=> 2,5-Dichloro-2,5-cyclohexadiene-1,4-diol + Hydrochloric acid (R05370, EC 3.8.1.5). Catalysed by haloalkane dehalogenase: AMEC673_08080.

## Other genes on the map
* AMEC673_10065: cbb3-type cytochrome c oxidase subunit I [K00404; EC 7.1.1.9]
* AMEC673_10070: cbb3-type cytochrome c oxidase subunit II [K00405]
* AMEC673_10080: cytochrome c oxidase, cbb3-type subunit III [K00406]
* AMEC673_10075: cytochrome c oxidase subunit CcoQ [K00407]
* AMEC673_03560: Ubiquinol-cytochrome C reductase iron-sulfur subunit [K00411; EC 7.1.1.8]
* AMEC673_03565: ubiquinol-cytochrome c reductase, cytochrome B [K00412]
* AMEC673_03570: cytochrome c1 [K00413]
* AMEC673_18235: cyd operon protein YbgTEB3 [K00424; EC 7.1.1.7]
* AMEC673_16090: putative delta-9 fatty acid desaturase [K00507; EC 1.14.19.1]
* AMEC673_19520: F0F1 ATP synthase subunit A [K02108]
* AMEC673_19510: F0F1 ATP synthase subunit B [K02109]
* AMEC673_19515: F0F1 ATP synthase subunit C [K02110]
* AMEC673_19500: F0F1 ATP synthase subunit alpha [K02111; EC 7.1.2.2, 7.2.2.1]
* AMEC673_19490: F0F1 ATP synthase subunit beta [K02112; EC 7.1.2.2, 7.2.2.1]
* AMEC673_19505: ATP synthase F1 subunit delta [K02113]
* AMEC673_19485: F0F1 ATP synthase subunit epsilon [K02114]
* AMEC673_19495: F0F1 ATP synthase subunit gamma [K02115]
* AMEC673_19215: cytochrome C oxidase assembly protein [K02258]
* AMEC673_19220: cytochrome c oxidase subunit I [K02274; EC 7.1.1.9]
* AMEC673_19225: Cytochrome c oxidase, subunit II [K02275; EC 7.1.1.9]
* AMEC673_19210: Cytochrome c oxidase subunit III [K02276; EC 7.1.1.9]
* AMEC673_18670: cytochrome o ubiquinol oxidase subunit III [K02299]
* AMEC673_18665: cytochrome o ubiquinol oxidase protein (Ubiquinol oxidase chain D) [K02300]
* AMEC673_14545: peptidoglycan synthetase FtsI [K03587; EC 3.4.16.4]
* AMEC673_18460: respiratory NADH dehydrogenase II [K03885; EC 1.6.5.9]
* AMEC673_01590: penicillin-binding protein 1B [K05365; EC 2.4.99.28, 3.4.16.4]
* AMEC673_01800: bifunctional murein transglycosylase/transpeptidase [K05366; EC 2.4.99.28, 3.4.16.4]
* AMEC673_08675: cell elongation-specific transpeptidase [K05515; EC 3.4.16.4]
* AMEC673_08660: D-alanyl-D-alanine carboxypeptidase [K07258; EC 3.4.16.4]
* AMEC673_05515: putative fatty acid desaturase [K22769; EC 1.14.19.-]
* AMEC673_05520: putative Oxidoreductase [K22770]
* AMEC673_12275: hypothetical protein [K29029; EC 5.3.2.2]
